A KEGG organism pathway
Organism: Apis mellifera (honey bee) (Eukaryotes > Animals > Insects > Hymenoptera) (part 1 of 9)
Projected from a reference pathway through KEGG orthologs, so not all of it need apply to this organism.

Reaction sequence 1
(1) Acetyl-[acyl-carrier protein] + Malonyl-[acyl-carrier protein] <=> Acetoacetyl-[acp]. Acetyl-[acyl-carrier protein] + Malonyl-[acyl-carrier protein] <=> Acetoacetyl-[acp] + CO2 + Acyl-carrier protein (R04355, EC 2.3.1.179, 2.3.1.85). Catalysed by fatty acid synthase, animal type: 411959, FASN1 (412815); 3-oxoacyl-[acyl-carrier-protein] synthase II: 413655.
(2) Acetoacetyl-[acp] <=> (3R)-3-Hydroxybutanoyl-[acyl-carrier protein]. (3R)-3-Hydroxybutanoyl-[acyl-carrier protein] + NADP+ <=> Acetoacetyl-[acp] + NADPH + H+ (R04533, EC 2.3.1.85). Catalysed by fatty acid synthase, animal type: 411959, FASN1.
(3) (3R)-3-Hydroxybutanoyl-[acyl-carrier protein] <=> But-2-enoyl-[acyl-carrier protein]. (3R)-3-Hydroxybutanoyl-[acyl-carrier protein] <=> But-2-enoyl-[acyl-carrier protein] + H2O (R04428, EC 2.3.1.85). Catalysed by fatty acid synthase, animal type: 411959, FASN1.
(4) But-2-enoyl-[acyl-carrier protein] <=> Butyryl-[acp]. Butyryl-[acp] + NADP+ <=> But-2-enoyl-[acyl-carrier protein] + NADPH + H+ (R04430, EC 2.3.1.85, 1.3.1.-). Catalysed by fatty acid synthase, animal type: 411959, FASN1; mitochondrial enoyl-[acyl-carrier protein] reductase / trans-2-enoyl-CoA reductase: 411662.
(5) Butyryl-[acp] + Malonyl-[acyl-carrier protein] <=> 3-Oxohexanoyl-[acp]. Butyryl-[acp] + Malonyl-[acyl-carrier protein] <=> 3-Oxohexanoyl-[acp] + CO2 + Acyl-carrier protein (R04952, EC 2.3.1.179, 2.3.1.85). Catalysed by fatty acid synthase, animal type: 411959, FASN1; 3-oxoacyl-[acyl-carrier-protein] synthase II: 413655.
(6) 3-Oxohexanoyl-[acp] <=> (3R)-3-Hydroxyhexanoyl-[acyl-carrier protein]. (3R)-3-Hydroxyhexanoyl-[acyl-carrier protein] + NADP+ <=> 3-Oxohexanoyl-[acp] + NADPH + H+ (R04953, EC 2.3.1.85). Catalysed by fatty acid synthase, animal type: 411959, FASN1.
(7) (3R)-3-Hydroxyhexanoyl-[acyl-carrier protein] <=> trans-Hex-2-enoyl-[acp]. (3R)-3-Hydroxyhexanoyl-[acyl-carrier protein] <=> trans-Hex-2-enoyl-[acp] + H2O (R04954, EC 2.3.1.85). Catalysed by fatty acid synthase, animal type: 411959, FASN1.
(8) trans-Hex-2-enoyl-[acp] <=> Hexanoyl-[acp]. Hexanoyl-[acp] + NADP+ <=> trans-Hex-2-enoyl-[acp] + NADPH + H+ (R04956, EC 2.3.1.85, 1.3.1.-). Catalysed by fatty acid synthase, animal type: 411959, FASN1; mitochondrial enoyl-[acyl-carrier protein] reductase / trans-2-enoyl-CoA reductase: 411662.
(9) Hexanoyl-[acp] + Malonyl-[acyl-carrier protein] <=> 3-Oxooctanoyl-[acp]. Hexanoyl-[acp] + Malonyl-[acyl-carrier protein] <=> 3-Oxooctanoyl-[acp] + CO2 + Acyl-carrier protein (R04957, EC 2.3.1.179, 2.3.1.85). Catalysed by fatty acid synthase, animal type: 411959, FASN1; 3-oxoacyl-[acyl-carrier-protein] synthase II: 413655.
(10) 3-Oxooctanoyl-[acp] <=> (3R)-3-Hydroxyoctanoyl-[acyl-carrier protein]. (3R)-3-Hydroxyoctanoyl-[acyl-carrier protein] + NADP+ <=> 3-Oxooctanoyl-[acp] + NADPH + H+ (R04536, EC 2.3.1.85). Catalysed by fatty acid synthase, animal type: 411959, FASN1.
(11) (3R)-3-Hydroxyoctanoyl-[acyl-carrier protein] <=> trans-Oct-2-enoyl-[acp]. (3R)-3-Hydroxyoctanoyl-[acyl-carrier protein] <=> trans-Oct-2-enoyl-[acp] + H2O (R04537, EC 2.3.1.85). Catalysed by fatty acid synthase, animal type: 411959, FASN1.
(12) trans-Oct-2-enoyl-[acp] <=> Octanoyl-[acp]. Octanoyl-[acp] + NADP+ <=> trans-Oct-2-enoyl-[acp] + NADPH + H+ (R04959, EC 2.3.1.85, 1.3.1.-). Catalysed by fatty acid synthase, animal type: 411959, FASN1; mitochondrial enoyl-[acyl-carrier protein] reductase / trans-2-enoyl-CoA reductase: 411662.
(13) Octanoyl-[acp] + Malonyl-[acyl-carrier protein] <=> 3-Oxodecanoyl-[acp]. Octanoyl-[acp] + Malonyl-[acyl-carrier protein] <=> 3-Oxodecanoyl-[acp] + CO2 + Acyl-carrier protein (R04960, EC 2.3.1.179, 2.3.1.85). Catalysed by fatty acid synthase, animal type: 411959, FASN1; 3-oxoacyl-[acyl-carrier-protein] synthase II: 413655.
(14) 3-Oxodecanoyl-[acp] <=> (3R)-3-Hydroxydecanoyl-[acyl-carrier protein]. (3R)-3-Hydroxydecanoyl-[acyl-carrier protein] + NADP+ <=> 3-Oxodecanoyl-[acp] + NADPH (R04534, EC 2.3.1.85). Catalysed by fatty acid synthase, animal type: 411959, FASN1.
(15) (3R)-3-Hydroxydecanoyl-[acyl-carrier protein] <=> trans-Dec-2-enoyl-[acp]. (3R)-3-Hydroxydecanoyl-[acyl-carrier protein] <=> trans-Dec-2-enoyl-[acp] + H2O (R04535, EC 2.3.1.85). Catalysed by fatty acid synthase, animal type: 411959, FASN1.
(16) trans-Dec-2-enoyl-[acp] <=> Decanoyl-[acp]. Decanoyl-[acp] + NADP+ <=> trans-Dec-2-enoyl-[acp] + NADPH + H+ (R04962, EC 2.3.1.85, 1.3.1.-). Catalysed by fatty acid synthase, animal type: 411959, FASN1; mitochondrial enoyl-[acyl-carrier protein] reductase / trans-2-enoyl-CoA reductase: 411662.
(17) Decanoyl-[acp] + Malonyl-[acyl-carrier protein] <=> 3-Oxododecanoyl-[acp]. Decanoyl-[acp] + Malonyl-[acyl-carrier protein] <=> 3-Oxododecanoyl-[acp] + CO2 + Acyl-carrier protein (R04963, EC 2.3.1.179, 2.3.1.85). Catalysed by fatty acid synthase, animal type: 411959, FASN1; 3-oxoacyl-[acyl-carrier-protein] synthase II: 413655.
(18) 3-Oxododecanoyl-[acp] <=> (3R)-3-Hydroxydodecanoyl-[acyl-carrier protein]. (3R)-3-Hydroxydodecanoyl-[acyl-carrier protein] + NADP+ <=> 3-Oxododecanoyl-[acp] + NADPH + H+ (R04964, EC 2.3.1.85). Catalysed by fatty acid synthase, animal type: 411959, FASN1.
(19) (3R)-3-Hydroxydodecanoyl-[acyl-carrier protein] <=> trans-Dodec-2-enoyl-[acp]. (3R)-3-Hydroxydodecanoyl-[acyl-carrier protein] <=> trans-Dodec-2-enoyl-[acp] + H2O (R04965, EC 2.3.1.85). Catalysed by fatty acid synthase, animal type: 411959, FASN1.
(20) trans-Dodec-2-enoyl-[acp] <=> Dodecanoyl-[acyl-carrier protein]. Dodecanoyl-[acyl-carrier protein] + NADP+ <=> trans-Dodec-2-enoyl-[acp] + NADPH + H+ (R04725, EC 2.3.1.85, 1.3.1.-). Catalysed by fatty acid synthase, animal type: 411959, FASN1; mitochondrial enoyl-[acyl-carrier protein] reductase / trans-2-enoyl-CoA reductase: 411662.
(21) Dodecanoyl-[acyl-carrier protein] + Malonyl-[acyl-carrier protein] <=> 3-Oxotetradecanoyl-[acp]. Dodecanoyl-[acyl-carrier protein] + Malonyl-[acyl-carrier protein] <=> 3-Oxotetradecanoyl-[acp] + CO2 + Acyl-carrier protein (R04726, EC 2.3.1.179, 2.3.1.85). Catalysed by fatty acid synthase, animal type: 411959, FASN1; 3-oxoacyl-[acyl-carrier-protein] synthase II: 413655.
(22) 3-Oxotetradecanoyl-[acp] <=> (3R)-3-Hydroxytetradecanoyl-[acyl-carrier protein]. (3R)-3-Hydroxytetradecanoyl-[acyl-carrier protein] + NADP+ <=> 3-Oxotetradecanoyl-[acp] + NADPH + H+ (R04566, EC 2.3.1.85). Catalysed by fatty acid synthase, animal type: 411959, FASN1.
(23) (3R)-3-Hydroxytetradecanoyl-[acyl-carrier protein] <=> trans-Tetradec-2-enoyl-[acp]. (3R)-3-Hydroxytetradecanoyl-[acyl-carrier protein] <=> trans-Tetradec-2-enoyl-[acp] + H2O (R04568, EC 2.3.1.85). Catalysed by fatty acid synthase, animal type: 411959, FASN1.
(24) trans-Tetradec-2-enoyl-[acp] <=> Tetradecanoyl-[acp]. Tetradecanoyl-[acp] + NADP+ <=> trans-Tetradec-2-enoyl-[acp] + NADPH + H+ (R04967, EC 2.3.1.85, 1.3.1.-). Catalysed by fatty acid synthase, animal type: 411959, FASN1; mitochondrial enoyl-[acyl-carrier protein] reductase / trans-2-enoyl-CoA reductase: 411662.
(25) Tetradecanoyl-[acp] + Malonyl-[acyl-carrier protein] <=> 3-Oxohexadecanoyl-[acp]. Tetradecanoyl-[acp] + Malonyl-[acyl-carrier protein] <=> 3-Oxohexadecanoyl-[acp] + CO2 + Acyl-carrier protein (R04968, EC 2.3.1.179, 2.3.1.85). Catalysed by fatty acid synthase, animal type: 411959, FASN1; 3-oxoacyl-[acyl-carrier-protein] synthase II: 413655.
(26) 3-Oxohexadecanoyl-[acp] <=> (3R)-3-Hydroxypalmitoyl-[acyl-carrier protein]. (3R)-3-Hydroxypalmitoyl-[acyl-carrier protein] + NADP+ <=> 3-Oxohexadecanoyl-[acp] + NADPH + H+ (R04543, EC 2.3.1.85). Catalysed by fatty acid synthase, animal type: 411959, FASN1.
(27) (3R)-3-Hydroxypalmitoyl-[acyl-carrier protein] <=> trans-Hexadec-2-enoyl-[acp]. (3R)-3-Hydroxypalmitoyl-[acyl-carrier protein] <=> trans-Hexadec-2-enoyl-[acp] + H2O (R04544, EC 2.3.1.85). Catalysed by fatty acid synthase, animal type: 411959, FASN1.
(28) trans-Hexadec-2-enoyl-[acp] <=> Hexadecanoyl-[acp]. Hexadecanoyl-[acp] + NADP+ <=> trans-Hexadec-2-enoyl-[acp] + NADPH + H+ (R04970, EC 2.3.1.85, 1.3.1.-). Catalysed by fatty acid synthase, animal type: 411959, FASN1; mitochondrial enoyl-[acyl-carrier protein] reductase / trans-2-enoyl-CoA reductase: 411662.

Reaction sequence 2 (genes listed for only part of it)
(1) Palmitoyl-CoA <=> trans-Hexadec-2-enoyl-CoA. Palmitoyl-CoA + FAD <=> trans-Hexadec-2-enoyl-CoA + FADH2 (R01279, EC 1.3.3.6, 1.3.8.7, 1.3.8.9). Catalysed by acyl-CoA oxidase: 412020, 552757; acyl-CoA dehydrogenase: Mcad (408567); very long chain acyl-CoA dehydrogenase: Acadvl (412025).
(2) trans-Hexadec-2-enoyl-CoA <=> (S)-3-Hydroxyhexadecanoyl-CoA. (S)-3-Hydroxyhexadecanoyl-CoA <=> trans-Hexadec-2-enoyl-CoA + H2O (R04738, EC 4.2.1.17). Catalysed by enoyl-CoA hydratase: Echs1 (409150); enoyl-CoA hydratase / long-chain 3-hydroxyacyl-CoA dehydrogenase: Mtpalpha (410325).
(3) (S)-3-Hydroxyhexadecanoyl-CoA <=> 3-Oxopalmitoyl-CoA. (S)-3-Hydroxyhexadecanoyl-CoA + NAD+ <=> 3-Oxopalmitoyl-CoA + NADH + H+ (R04737, EC 1.1.1.211). Catalysed by enoyl-CoA hydratase / long-chain 3-hydroxyacyl-CoA dehydrogenase: Mtpalpha.
(4) 3-Oxopalmitoyl-CoA <=> Tetradecanoyl-CoA + Acetyl-CoA. Tetradecanoyl-CoA + Acetyl-CoA <=> CoA + 3-Oxopalmitoyl-CoA (R03991, EC 2.3.1.16). Catalysed by acetyl-CoA acyltransferase 2: yip2 (408291); acetyl-CoA acyltransferase: Mtpbeta (551775).
(5) Tetradecanoyl-CoA <=> trans-Tetradec-2-enoyl-CoA. Tetradecanoyl-CoA + FAD <=> trans-Tetradec-2-enoyl-CoA + FADH2 (R03990, EC 1.3.3.6, 1.3.8.7, 1.3.8.9). Catalysed by acyl-CoA oxidase: 412020, 552757; acyl-CoA dehydrogenase: Mcad; very long chain acyl-CoA dehydrogenase: Acadvl.
(6) trans-Tetradec-2-enoyl-CoA <=> (S)-3-Hydroxytetradecanoyl-CoA. (S)-3-Hydroxytetradecanoyl-CoA <=> trans-Tetradec-2-enoyl-CoA + H2O (R04740, EC 4.2.1.17). Catalysed by enoyl-CoA hydratase: Echs1; enoyl-CoA hydratase / long-chain 3-hydroxyacyl-CoA dehydrogenase: Mtpalpha.
(7) (S)-3-Hydroxytetradecanoyl-CoA <=> 3-Oxotetradecanoyl-CoA. (S)-3-Hydroxytetradecanoyl-CoA + NAD+ <=> 3-Oxotetradecanoyl-CoA + NADH (R04739, EC 1.1.1.211). Catalysed by enoyl-CoA hydratase / long-chain 3-hydroxyacyl-CoA dehydrogenase: Mtpalpha.
(8) 3-Oxotetradecanoyl-CoA <=> Lauroyl-CoA + Acetyl-CoA. Lauroyl-CoA + Acetyl-CoA <=> CoA + 3-Oxotetradecanoyl-CoA (R03858, EC 2.3.1.16). Catalysed by acetyl-CoA acyltransferase 2: yip2; acetyl-CoA acyltransferase: Mtpbeta.
(9) Lauroyl-CoA <=> 2-trans-Dodecenoyl-CoA. Lauroyl-CoA + FAD <=> 2-trans-Dodecenoyl-CoA + FADH2 (R03857, EC 1.3.3.6, 1.3.8.7). Catalysed by acyl-CoA oxidase: 412020, 552757; acyl-CoA dehydrogenase: Mcad.
(10) 2-trans-Dodecenoyl-CoA <=> (S)-3-Hydroxydodecanoyl-CoA. (S)-3-Hydroxydodecanoyl-CoA <=> 2-trans-Dodecenoyl-CoA + H2O (R04170, EC 4.2.1.17). Catalysed by enoyl-CoA hydratase: Echs1; enoyl-CoA hydratase / long-chain 3-hydroxyacyl-CoA dehydrogenase: Mtpalpha.
(11) (S)-3-Hydroxydodecanoyl-CoA <=> 3-Oxododecanoyl-CoA. (S)-3-Hydroxydodecanoyl-CoA + NAD+ <=> 3-Oxododecanoyl-CoA + NADH + H+ (R04741, EC 1.1.1.211). Catalysed by enoyl-CoA hydratase / long-chain 3-hydroxyacyl-CoA dehydrogenase: Mtpalpha.
(12) 3-Oxododecanoyl-CoA <=> Decanoyl-CoA + Acetyl-CoA. Decanoyl-CoA + Acetyl-CoA <=> CoA + 3-Oxododecanoyl-CoA (R04742, EC 2.3.1.16). Catalysed by acetyl-CoA acyltransferase 2: yip2; acetyl-CoA acyltransferase: Mtpbeta.
(13) Decanoyl-CoA <=> trans-Dec-2-enoyl-CoA. Decanoyl-CoA + FAD <=> trans-Dec-2-enoyl-CoA + FADH2 (R04754, EC 1.3.3.6, 1.3.8.7). Catalysed by acyl-CoA oxidase: 412020, 552757; acyl-CoA dehydrogenase: Mcad.
(14) trans-Dec-2-enoyl-CoA <=> (S)-Hydroxydecanoyl-CoA. (S)-Hydroxydecanoyl-CoA <=> trans-Dec-2-enoyl-CoA + H2O (R04744, EC 4.2.1.17). Catalysed by enoyl-CoA hydratase: Echs1; enoyl-CoA hydratase / long-chain 3-hydroxyacyl-CoA dehydrogenase: Mtpalpha.
(15) (S)-Hydroxydecanoyl-CoA <=> 3-Oxodecanoyl-CoA. (S)-Hydroxydecanoyl-CoA + NAD+ <=> 3-Oxodecanoyl-CoA + NADH + H+ (R04743, EC 1.1.1.211). Catalysed by enoyl-CoA hydratase / long-chain 3-hydroxyacyl-CoA dehydrogenase: Mtpalpha.
(16) 3-Oxodecanoyl-CoA <=> Octanoyl-CoA + Acetyl-CoA. Octanoyl-CoA + Acetyl-CoA <=> CoA + 3-Oxodecanoyl-CoA (R03778, EC 2.3.1.16). Catalysed by acetyl-CoA acyltransferase 2: yip2; acetyl-CoA acyltransferase: Mtpbeta.
(17) Octanoyl-CoA <=> trans-Oct-2-enoyl-CoA. Octanoyl-CoA + FAD <=> trans-Oct-2-enoyl-CoA + FADH2 (R03777, EC 1.3.3.6, 1.3.8.7). Catalysed by acyl-CoA oxidase: 412020, 552757; acyl-CoA dehydrogenase: Mcad.
(18) trans-Oct-2-enoyl-CoA <=> (S)-3-Hydroxyoctanoyl-CoA. (S)-3-Hydroxyoctanoyl-CoA <=> trans-Oct-2-enoyl-CoA + H2O (R04746, EC 4.2.1.17). Catalysed by enoyl-CoA hydratase: Echs1; enoyl-CoA hydratase / long-chain 3-hydroxyacyl-CoA dehydrogenase: Mtpalpha.
(19) (S)-3-Hydroxyoctanoyl-CoA <=> 3-Oxooctanoyl-CoA. (S)-3-Hydroxyoctanoyl-CoA + NAD+ <=> 3-Oxooctanoyl-CoA + NADH + H+ (R04745, EC 1.1.1.211). Catalysed by enoyl-CoA hydratase / long-chain 3-hydroxyacyl-CoA dehydrogenase: Mtpalpha.
(20) 3-Oxooctanoyl-CoA <=> Hexanoyl-CoA + Acetyl-CoA. Hexanoyl-CoA + Acetyl-CoA <=> CoA + 3-Oxooctanoyl-CoA (R04747, EC 2.3.1.16). Catalysed by acetyl-CoA acyltransferase 2: yip2; acetyl-CoA acyltransferase: Mtpbeta.
(21) Hexanoyl-CoA <=> trans-Hex-2-enoyl-CoA. Hexanoyl-CoA + FAD <=> trans-Hex-2-enoyl-CoA + FADH2 (R04751, EC 1.3.3.6, 1.3.8.1, 1.3.8.5, 1.3.8.7). Catalysed by acyl-CoA oxidase: 412020, 552757; butyryl-CoA dehydrogenase: Arc42 (411697); acyl-CoA dehydrogenase: Mcad; short-chain 2-methylacyl-CoA dehydrogenase: 409712.
(22) trans-Hex-2-enoyl-CoA <=> (S)-Hydroxyhexanoyl-CoA. (S)-Hydroxyhexanoyl-CoA <=> trans-Hex-2-enoyl-CoA + H2O (R04749, EC 4.2.1.17). Catalysed by enoyl-CoA hydratase: Echs1; enoyl-CoA hydratase / long-chain 3-hydroxyacyl-CoA dehydrogenase: Mtpalpha.
(23) (S)-Hydroxyhexanoyl-CoA <=> 3-Oxohexanoyl-CoA. (S)-Hydroxyhexanoyl-CoA + NAD+ <=> 3-Oxohexanoyl-CoA + NADH + H+ (R04748, EC 1.1.1.211). Catalysed by enoyl-CoA hydratase / long-chain 3-hydroxyacyl-CoA dehydrogenase: Mtpalpha.
(24) 3-Oxohexanoyl-CoA <=> Butanoyl-CoA + Acetyl-CoA. Acetyl-CoA + Butanoyl-CoA <=> CoA + 3-Oxohexanoyl-CoA (R01177, EC 2.3.1.16, 2.3.1.9). Catalysed by acetyl-CoA C-acetyltransferase: Acat2 (551395), Acat1 (726218); acetyl-CoA acyltransferase 2: yip2; acetyl-CoA acyltransferase: Mtpbeta.
(25) Butanoyl-CoA <=> Crotonoyl-CoA. Butanoyl-CoA + FAD <=> FADH2 + Crotonoyl-CoA (R01175, EC 1.3.3.6, 1.3.8.1, 1.3.8.7). Catalysed by acyl-CoA oxidase: 412020, 552757; butyryl-CoA dehydrogenase: Arc42; acyl-CoA dehydrogenase: Mcad; short-chain 2-methylacyl-CoA dehydrogenase: 409712.
(26) Crotonoyl-CoA <=> (S)-3-Hydroxybutanoyl-CoA. (S)-3-Hydroxybutanoyl-CoA <=> Crotonoyl-CoA + H2O (R03026, EC 4.2.1.17). Catalysed by enoyl-CoA hydratase: Echs1; enoyl-CoA hydratase / long-chain 3-hydroxyacyl-CoA dehydrogenase: Mtpalpha.
(27) (S)-3-Hydroxybutanoyl-CoA <=> Acetoacetyl-CoA. Reaction R01975. No gene is listed for this step.
(28) Acetoacetyl-CoA <=> Acetyl-CoA. 2 Acetyl-CoA <=> CoA + Acetoacetyl-CoA (R00238, EC 2.3.1.16, 2.3.1.9). Catalysed by acetyl-CoA C-acetyltransferase: Acat2, Acat1; acetyl-CoA acyltransferase 2: yip2; acetyl-CoA acyltransferase: Mtpbeta.

Reaction sequence 3
(1) Acyl-CoA + Acetyl-CoA => 3-Oxoacyl-CoA. Acyl-CoA + Acetyl-CoA <=> CoA + 3-Oxoacyl-CoA (R00391, EC 2.3.1.16). Catalysed by acetyl-CoA acyltransferase 2: yip2; acetyl-CoA acyltransferase: Mtpbeta.
(2) 3-Oxoacyl-CoA => (3S)-3-Hydroxyacyl-CoA. (3S)-3-Hydroxyacyl-CoA + NAD+ <=> 3-Oxoacyl-CoA + NADH + H+ (R01778, EC 1.1.1.211). Catalysed by enoyl-CoA hydratase / long-chain 3-hydroxyacyl-CoA dehydrogenase: Mtpalpha.
(3) (3S)-3-Hydroxyacyl-CoA => trans-2,3-Dehydroacyl-CoA. (3S)-3-Hydroxyacyl-CoA <=> trans-2,3-Dehydroacyl-CoA + H2O (R02685, EC 4.2.1.17). Catalysed by enoyl-CoA hydratase: Echs1; enoyl-CoA hydratase / long-chain 3-hydroxyacyl-CoA dehydrogenase: Mtpalpha.
(4) trans-2,3-Dehydroacyl-CoA => Acyl-CoA. Acyl-CoA + NADP+ <=> trans-2,3-Dehydroacyl-CoA + NADPH + H+ (R07162, EC 1.3.1.38). Catalysed by mitochondrial enoyl-[acyl-carrier protein] reductase / trans-2-enoyl-CoA reductase: 411662.
(5) From the substrate of step 1: Butanoyl-CoA + Acetyl-CoA <=> 3-Oxohexanoyl-CoA. Reaction R01177 (Acat2, Acat1, yip2, Mtpbeta), as in step 24 of reaction sequence 2.
(6) 3-Oxohexanoyl-CoA <=> (S)-Hydroxyhexanoyl-CoA. Reaction R04748 (Mtpalpha), as in step 23 of reaction sequence 2.
(7) (S)-Hydroxyhexanoyl-CoA <=> trans-Hex-2-enoyl-CoA. Reaction R04749 (Echs1, Mtpalpha), as in step 22 of reaction sequence 2.
(8) trans-Hex-2-enoyl-CoA <=> Hexanoyl-CoA. trans-Hex-2-enoyl-CoA + NADPH + H+ <=> Hexanoyl-CoA + NADP+ (R06985, EC 1.3.1.38). Catalysed by mitochondrial enoyl-[acyl-carrier protein] reductase / trans-2-enoyl-CoA reductase: 411662.
(9) Hexanoyl-CoA + Acetyl-CoA <=> 3-Oxooctanoyl-CoA. Reaction R04747 (yip2, Mtpbeta), as in step 20 of reaction sequence 2.
(10) 3-Oxooctanoyl-CoA <=> (S)-3-Hydroxyoctanoyl-CoA. Reaction R04745 (Mtpalpha), as in step 19 of reaction sequence 2.
(11) (S)-3-Hydroxyoctanoyl-CoA <=> trans-Oct-2-enoyl-CoA. Reaction R04746 (Echs1, Mtpalpha), as in step 18 of reaction sequence 2.
(12) trans-Oct-2-enoyl-CoA <=> Octanoyl-CoA. Octanoyl-CoA + NADP+ <=> trans-Oct-2-enoyl-CoA + NADPH + H+ (R03776, EC 1.3.1.38). Catalysed by mitochondrial enoyl-[acyl-carrier protein] reductase / trans-2-enoyl-CoA reductase: 411662.
(13) Octanoyl-CoA + Acetyl-CoA <=> 3-Oxodecanoyl-CoA. Reaction R03778 (yip2, Mtpbeta), as in step 16 of reaction sequence 2.
(14) 3-Oxodecanoyl-CoA <=> (S)-Hydroxydecanoyl-CoA. Reaction R04743 (Mtpalpha), as in step 15 of reaction sequence 2.
(15) (S)-Hydroxydecanoyl-CoA <=> trans-Dec-2-enoyl-CoA. Reaction R04744 (Echs1, Mtpalpha), as in step 14 of reaction sequence 2.
(16) trans-Dec-2-enoyl-CoA <=> Decanoyl-CoA. Decanoyl-CoA + NADP+ <=> trans-Dec-2-enoyl-CoA + NADPH + H+ (R04753, EC 1.3.1.38). Catalysed by mitochondrial enoyl-[acyl-carrier protein] reductase / trans-2-enoyl-CoA reductase: 411662.
(17) Decanoyl-CoA + Acetyl-CoA <=> 3-Oxododecanoyl-CoA. Reaction R04742 (yip2, Mtpbeta), as in step 12 of reaction sequence 2.
(18) 3-Oxododecanoyl-CoA <=> (S)-3-Hydroxydodecanoyl-CoA. Reaction R04741 (Mtpalpha), as in step 11 of reaction sequence 2.
(19) (S)-3-Hydroxydodecanoyl-CoA <=> 2-trans-Dodecenoyl-CoA. Reaction R04170 (Echs1, Mtpalpha), as in step 10 of reaction sequence 2.
(20) 2-trans-Dodecenoyl-CoA <=> Lauroyl-CoA. Lauroyl-CoA + NADP+ <=> 2-trans-Dodecenoyl-CoA + NADPH + H+ (R03856, EC 1.3.1.38). Catalysed by mitochondrial enoyl-[acyl-carrier protein] reductase / trans-2-enoyl-CoA reductase: 411662.
(21) Lauroyl-CoA + Acetyl-CoA <=> 3-Oxotetradecanoyl-CoA. Reaction R03858 (yip2, Mtpbeta), as in step 8 of reaction sequence 2.
(22) 3-Oxotetradecanoyl-CoA <=> (S)-3-Hydroxytetradecanoyl-CoA. Reaction R04739 (Mtpalpha), as in step 7 of reaction sequence 2.
(23) (S)-3-Hydroxytetradecanoyl-CoA <=> trans-Tetradec-2-enoyl-CoA. Reaction R04740 (Echs1, Mtpalpha), as in step 6 of reaction sequence 2.
(24) trans-Tetradec-2-enoyl-CoA <=> Tetradecanoyl-CoA. Tetradecanoyl-CoA + NADP+ <=> trans-Tetradec-2-enoyl-CoA + NADPH + H+ (R03989, EC 1.3.1.38). Catalysed by mitochondrial enoyl-[acyl-carrier protein] reductase / trans-2-enoyl-CoA reductase: 411662.
(25) Tetradecanoyl-CoA + Acetyl-CoA <=> 3-Oxopalmitoyl-CoA. Reaction R03991 (yip2, Mtpbeta), as in step 4 of reaction sequence 2.
(26) 3-Oxopalmitoyl-CoA <=> (S)-3-Hydroxyhexadecanoyl-CoA. Reaction R04737 (Mtpalpha), as in step 3 of reaction sequence 2.
(27) (S)-3-Hydroxyhexadecanoyl-CoA <=> trans-Hexadec-2-enoyl-CoA. Reaction R04738 (Echs1, Mtpalpha), as in step 2 of reaction sequence 2.
(28) trans-Hexadec-2-enoyl-CoA <=> Palmitoyl-CoA. Palmitoyl-CoA + NADP+ <=> trans-Hexadec-2-enoyl-CoA + NADPH + H+ (R01278, EC 1.3.1.38). Catalysed by mitochondrial enoyl-[acyl-carrier protein] reductase / trans-2-enoyl-CoA reductase: 411662.

Reaction sequence 4
(1) Acetyl-CoA + Oxaloacetate <=> Citrate. Citrate + CoA <=> Acetyl-CoA + H2O + Oxaloacetate (R00351, EC 2.3.3.1). Catalysed by citrate synthase: Pcl (406080), kdn (410059).
(2) Citrate <=> Isocitrate. Citrate <=> cis-Aconitate + H2O (R01325, EC 4.2.1.3). Catalysed by aconitate hydratase: 408446, 409485. Then: Isocitrate <=> cis-Aconitate + H2O (R01900, EC 4.2.1.3). Catalysed by aconitate hydratase: 408446, 409485. Alternatively: Citrate <=> Isocitrate (R01324, EC 4.2.1.3). Catalysed by aconitate hydratase: 408446, 409485.
(3) Isocitrate <=> 2-Oxoglutarate. Isocitrate + NADP+ <=> Oxalosuccinate + NADPH + H+ (R01899, EC 1.1.1.42). Catalysed by isocitrate dehydrogenase: Idh (551276). Then: Oxalosuccinate <=> 2-Oxoglutarate + CO2 (R00268, EC 1.1.1.42). Catalysed by isocitrate dehydrogenase: Idh. Alternatively: Isocitrate + NADP+ <=> 2-Oxoglutarate + CO2 + NADPH + H+ (R00267, EC 1.1.1.42). Catalysed by isocitrate dehydrogenase: Idh. Alternatively: Isocitrate + NAD+ <=> 2-Oxoglutarate + CO2 + NADH + H+ (R00709, EC 1.1.1.41). Catalysed by isocitrate dehydrogenase (NAD+): Idh3a (409292), Idh3g (410396), Idh3b (552128).
(4) 2-Oxoglutarate + Enzyme N6-(lipoyl)lysine => [Dihydrolipoyllysine-residue succinyltransferase] S-succinyldihydrolipoyllysine. 2-Oxoglutarate + Thiamin diphosphate <=> 3-Carboxy-1-hydroxypropyl-ThPP + CO2 (R00621, EC 1.2.4.2). Catalysed by 2-oxoglutarate dehydrogenase E1 component: Nc73EF (408286), 413768. Then: 3-Carboxy-1-hydroxypropyl-ThPP + Enzyme N6-(lipoyl)lysine <=> [Dihydrolipoyllysine-residue succinyltransferase] S-succinyldihydrolipoyllysine + Thiamin diphosphate (R03316, EC 1.2.4.2). Catalysed by 2-oxoglutarate dehydrogenase E1 component: Nc73EF, 413768. Alternatively: 2-Oxoglutarate + Enzyme N6-(lipoyl)lysine <=> [Dihydrolipoyllysine-residue succinyltransferase] S-succinyldihydrolipoyllysine + CO2 (R01700, EC 1.2.4.2). Catalysed by 2-oxoglutarate dehydrogenase E1 component: Nc73EF, 413768.
(5) [Dihydrolipoyllysine-residue succinyltransferase] S-succinyldihydrolipoyllysine => Succinyl-CoA + Enzyme N6-(dihydrolipoyl)lysine. Succinyl-CoA + Enzyme N6-(dihydrolipoyl)lysine <=> CoA + [Dihydrolipoyllysine-residue succinyltransferase] S-succinyldihydrolipoyllysine (R02570, EC 2.3.1.61). Catalysed by 2-oxoglutarate dehydrogenase E2 component (dihydrolipoamide succinyltransferase): 409155.
(6) Enzyme N6-(dihydrolipoyl)lysine <=> Enzyme N6-(lipoyl)lysine. Enzyme N6-(dihydrolipoyl)lysine + NAD+ <=> Enzyme N6-(lipoyl)lysine + NADH + H+ (R07618, EC 1.8.1.4). Catalysed by dihydrolipoyl dehydrogenase: 102655391, 551039.
(7) Succinyl-CoA <=> Succinate. GTP + Succinate + CoA <=> GDP + Orthophosphate + Succinyl-CoA (R00432, EC 6.2.1.4). Catalysed by succinyl-CoA synthetase alpha subunit: Scsalpha1 (551403); succinyl-CoA synthetase beta subunit: ScsbetaA (551958). Alternatively: ITP + Succinate + CoA <=> IDP + Orthophosphate + Succinyl-CoA (R00727, EC 6.2.1.4). Catalysed by succinyl-CoA synthetase alpha subunit: Scsalpha1; succinyl-CoA synthetase beta subunit: ScsbetaA.
(8) Succinate <=> Fumarate. Quinone + Succinate <=> Hydroquinone + Fumarate (R02164, EC 1.3.5.1). Catalysed by succinate dehydrogenase (ubiquinone) flavoprotein subunit: 408734, SdhA (550667); succinate dehydrogenase (ubiquinone) iron-sulfur subunit: SdhB (551169), 551917; succinate dehydrogenase (ubiquinone) cytochrome b560 subunit: 409549; succinate dehydrogenase (ubiquinone) membrane anchor subunit: SdhD (725566).
(9) Fumarate <=> (S)-Malate. (S)-Malate <=> Fumarate + H2O (R01082, EC 4.2.1.2). Catalysed by fumarate hydratase, class II: 724321.
(10) (S)-Malate <=> Oxaloacetate. (S)-Malate + NAD+ <=> Oxaloacetate + NADH + H+ (R00342, EC 1.1.1.37). Catalysed by malate dehydrogenase: 100576801, Mdh1 (411014); malate dehydrogenase: Mdh2 (408950), 725281, 726838.

Reaction sequence 5
(1) beta-D-Glucose 6-phosphate <=> D-Glucono-1,5-lactone 6-phosphate. beta-D-Glucose 6-phosphate + NADP+ <=> D-Glucono-1,5-lactone 6-phosphate + NADPH + H+ (R02736, EC 1.1.1.363, 1.1.1.49). Catalysed by glucose-6-phosphate 1-dehydrogenase: Zw (725325). Alternatively: beta-D-Glucose 6-phosphate + NAD+ <=> D-Glucono-1,5-lactone 6-phosphate + NADH + H+ (R10907, EC 1.1.1.363). Catalysed by glucose-6-phosphate 1-dehydrogenase: Zw.
(2) D-Glucono-1,5-lactone 6-phosphate <=> 6-Phospho-D-gluconate. D-Glucono-1,5-lactone 6-phosphate + H2O <=> 6-Phospho-D-gluconate (R02035, EC 3.1.1.31). Catalysed by 6-phosphogluconolactonase: 551785.
(3) 6-Phospho-D-gluconate <=> D-Ribulose 5-phosphate. 6-Phospho-D-gluconate + NADP+ <=> D-Ribulose 5-phosphate + CO2 + NADPH + H+ (R01528, EC 1.1.1.44). Catalysed by 6-phosphogluconate dehydrogenase: Pgd (552712). Alternatively: 6-Phospho-D-gluconate + NAD+ <=> D-Ribulose 5-phosphate + CO2 + NADH + H+ (R10221, EC 1.1.1.343). Catalysed by 6-phosphogluconate dehydrogenase: Pgd.
(4) D-Ribulose 5-phosphate <=> D-Xylulose 5-phosphate (R01529, EC 5.1.3.1). Catalysed by ribulose-phosphate 3-epimerase: Rpe (107965225).
(5) From the product of step 3: D-Ribulose 5-phosphate <=> D-Ribose 5-phosphate. D-Ribose 5-phosphate <=> D-Ribulose 5-phosphate (R01056, EC 5.3.1.6). Catalysed by ribose 5-phosphate isomerase A: Rpi (550767).
(6) D-Ribose 5-phosphate + D-Xylulose 5-phosphate <=> Sedoheptulose 7-phosphate + D-Glyceraldehyde 3-phosphate. Sedoheptulose 7-phosphate + D-Glyceraldehyde 3-phosphate <=> D-Ribose 5-phosphate + D-Xylulose 5-phosphate (R01641, EC 2.2.1.1). Catalysed by transketolase: 550804.
(7) Sedoheptulose 7-phosphate + D-Glyceraldehyde 3-phosphate <=> D-Erythrose 4-phosphate + D-Fructose 6-phosphate (R08575, EC 2.2.1.2). Catalysed by transaldolase: Taldo (413867).
(8) D-Erythrose 4-phosphate + D-Xylulose 5-phosphate <=> D-Fructose 6-phosphate + D-Glyceraldehyde 3-phosphate. D-Fructose 6-phosphate + D-Glyceraldehyde 3-phosphate <=> D-Erythrose 4-phosphate + D-Xylulose 5-phosphate (R01067, EC 2.2.1.1). Catalysed by transketolase: 550804.
(9) D-Fructose 6-phosphate <=> alpha-D-Glucose 6-phosphate. alpha-D-Glucose 6-phosphate <=> D-Fructose 6-phosphate (R13199, EC 5.3.1.9). Catalysed by glucose-6-phosphate isomerase: Pgi (551154).
(10) alpha-D-Glucose 6-phosphate <=> beta-D-Glucose 6-phosphate (R02739, EC 5.1.3.15, 5.3.1.9). Catalysed by glucose-6-phosphate 1-epimerase: 727456; glucose-6-phosphate isomerase: Pgi.

Reaction sequence 6
(1) alpha-D-Glucose <=> alpha-D-Glucose 6-phosphate. ATP + alpha-D-Glucose <=> ADP + alpha-D-Glucose 6-phosphate (R01786, EC 2.7.1.1). Catalysed by hexokinase: 408818, Hex-A (551005). Alternatively: alpha-D-Glucose + ADP <=> alpha-D-Glucose 6-phosphate + AMP (R09085, EC 2.7.1.147). Catalysed by ADP-dependent glucokinase: 413336.
(2) alpha-D-Glucose 6-phosphate <=> D-Fructose 6-phosphate. Reaction R13199 (Pgi), as in step 9 of reaction sequence 5.
(3) D-Fructose 6-phosphate <=> D-Fructose 1,6-bisphosphate. ATP + D-Fructose 6-phosphate <=> ADP + D-Fructose 1,6-bisphosphate (R00756, EC 2.7.1.11). Catalysed by 6-phosphofructokinase 1: Pfk (724724).
(4) D-Fructose 1,6-bisphosphate <=> Glycerone phosphate + D-Glyceraldehyde 3-phosphate (R01068, EC 4.1.2.13). Catalysed by fructose-bisphosphate aldolase, class I: Ald1 (550785), 725455.
(5) Glycerone phosphate <=> D-Glyceraldehyde 3-phosphate. D-Glyceraldehyde 3-phosphate <=> Glycerone phosphate (R01015, EC 5.3.1.1). Catalysed by triosephosphate isomerase (TIM): Tpi (726117).
(6) D-Glyceraldehyde 3-phosphate <=> 3-Phospho-D-glyceroyl phosphate. D-Glyceraldehyde 3-phosphate + Orthophosphate + NAD+ <=> 3-Phospho-D-glyceroyl phosphate + NADH + H+ (R01061, EC 1.2.1.12). Catalysed by glyceraldehyde 3-phosphate dehydrogenase (phosphorylating): 410122, 413924.
(7) 3-Phospho-D-glyceroyl phosphate <=> 3-Phospho-D-glycerate. ATP + 3-Phospho-D-glycerate <=> ADP + 3-Phospho-D-glyceroyl phosphate (R01512, EC 2.7.2.3). Catalysed by phosphoglycerate kinase: Pgk (411576).
(8) 3-Phospho-D-glycerate <=> 2-Phospho-D-glycerate. 2-Phospho-D-glycerate <=> 3-Phospho-D-glycerate (R01518, EC 5.4.2.11). Catalysed by 2,3-bisphosphoglycerate-dependent phosphoglycerate mutase: 552736.
(9) 2-Phospho-D-glycerate <=> Phosphoenolpyruvate. 2-Phospho-D-glycerate <=> Phosphoenolpyruvate + H2O (R00658, EC 4.2.1.11). Catalysed by enolase 1/2/3: 102655754, Eno (552678).
(10) Phosphoenolpyruvate <=> Pyruvate. ATP + Pyruvate <=> ADP + Phosphoenolpyruvate (R00200, EC 2.7.1.40). Catalysed by pyruvate kinase: 413112, 552007.

Reaction sequence 7
(1) 5-Phospho-alpha-D-ribose 1-diphosphate + L-Glutamine <=> 5-Phosphoribosylamine. 5-Phosphoribosylamine + Diphosphate + L-Glutamate <=> L-Glutamine + 5-Phospho-alpha-D-ribose 1-diphosphate + H2O (R01072, EC 2.4.2.14). Catalysed by amidophosphoribosyltransferase: 412619.
(2) 5-Phosphoribosylamine <=> 5'-Phosphoribosylglycinamide. ATP + 5-Phosphoribosylamine + Glycine <=> ADP + Orthophosphate + 5'-Phosphoribosylglycinamide (R04144, EC 6.3.4.13). Catalysed by phosphoribosylamine--glycine ligase / phosphoribosylglycinamide formyltransferase / phosphoribosylformylglycinamidine cyclo-ligase: Gart (100577675).
(3) 5'-Phosphoribosylglycinamide <=> 5'-Phosphoribosyl-N-formylglycinamide. 10-Formyltetrahydrofolate + 5'-Phosphoribosylglycinamide <=> Tetrahydrofolate + 5'-Phosphoribosyl-N-formylglycinamide (R04325, EC 2.1.2.2). Catalysed by phosphoribosylamine--glycine ligase / phosphoribosylglycinamide formyltransferase / phosphoribosylformylglycinamidine cyclo-ligase: Gart.

The pathway described above: Metabolic pathways - Apis mellifera (honey bee)
KEGG pathway ame01100
Class: Pathway map
